One subsystem of Lactobacillus rhamnosus strain 906_LRHA (Tjmoutinho/Lactobacillus), a genome-scale metabolic model of Lacticaseibacillus rhamnosus: 52 reactions and 39 genes.
The model file names no subsystems; reactions are grouped by the subsystem or pathway that their identifiers have in BiGG, VMH, KEGG or MetaCyc, so a group may be only a fragment of its pathway.

1. ATP phosphohydrolase (protein-secreting), EC 3.6.1.15, 3.6.1.3, 3.6.1.5
   H2O + ATP => ADP + Phosphate + H+  (cytosol)
   Genes: 47715__SBML_DOTrSBML_DOT__peg_._1175 or 47715__SBML_DOTrSBML_DOT__peg_._962

2. guanosine-3',5'-bis(diphosphate) 3'-diphosphohydrolase, EC 3.1.7.2
   H2O + Guanosine 3',5'-bis(diphosphate) => PPi + GDP  (cytosol)
   Genes: 47715__SBML_DOTrSBML_DOT__peg_._782

3. ATP:AMP phosphotransferase, EC 2.7.4.3
   ATP + AMP + H+ <=> 2 ADP  (cytosol)
   Genes: 47715__SBML_DOTrSBML_DOT__peg_._2134

4. 2'-Deoxyguanosine 5'-triphosphate:oxydized-thioredoxin 2'-oxidoreductase, EC 1.17.4.2
   GTP + trdrd => H2O + dGTP + trdox  (cytosol)
   Genes: 47715__SBML_DOTrSBML_DOT__peg_._1758

5. ATP:dGDP phosphotransferase, EC 2.7.4.6
   ATP + dGDP <=> ADP + dGTP  (cytosol)
   Genes: 47715__SBML_DOTrSBML_DOT__peg_._409

6. ATP:deoxyguanosine 5'-phosphotransferase, EC 2.7.1.113
   ATP + Deoxyguanosine <=> ADP + H+ + dGMP  (cytosol)
   Genes: (47715__SBML_DOTrSBML_DOT__peg_._2197 and 47715__SBML_DOTrSBML_DOT__peg_._2197) or 47715__SBML_DOTrSBML_DOT__peg_._2197

7. ATP:(d)GMP phosphotransferase, EC 2.7.4.12, 2.7.4.8
   ATP + H+ + dGMP <=> ADP + dGDP  (cytosol)
   Genes: 47715__SBML_DOTrSBML_DOT__peg_._1045 or 47715__SBML_DOTrSBML_DOT__peg_._1045

8. 5-phosphoribosylamine:diphosphate phospho-alpha-D-ribosyltransferase (glutamate-amidating), EC 2.4.2.14
   H2O + L-Glutamine + PRPP => PPi + L-Glutamate + H+ + 5-Phosphoribosylamine  (cytosol)
   Genes: 47715__SBML_DOTrSBML_DOT__peg_._565 or 47715__SBML_DOTrSBML_DOT__peg_._1506

9. 5-Phospho-D-ribosylamine:glycine ligase (ADP-forming), EC 6.3.4.13
   ATP + Glycine + 5-Phosphoribosylamine => ADP + Phosphate + H+ + GAR  (cytosol)
   Genes: 47715__SBML_DOTrSBML_DOT__peg_._561

10. 10-Formyltetrahydrofolate:5'-phosphoribosylglycinamide formyltransferase, EC 2.1.2.2
   10-Formyltetrahydrofolate + GAR <=> H+ + Tetrahydrofolate + N-Formyl-GAR  (cytosol)
   Genes: 47715__SBML_DOTrSBML_DOT__peg_._563 or 47715__SBML_DOTrSBML_DOT__peg_._563

11. 10-Formyltetrahydrofolate:5'-phosphoribosyl-5-amino-4-imidazolecarboxamide formyltransferase, EC 2.1.2.3
   10-Formyltetrahydrofolate + AICAR <=> Tetrahydrofolate + FAICAR  (cytosol)
   Genes: 47715__SBML_DOTrSBML_DOT__peg_._562 and 47715__SBML_DOTrSBML_DOT__peg_._562

12. IMP 1,2-hydrolase (decyclizing), EC 2.1.2.3, 3.5.4.10
   H2O + IMP <=> FAICAR  (cytosol)
   Genes: 47715__SBML_DOTrSBML_DOT__peg_._562 and 47715__SBML_DOTrSBML_DOT__peg_._562

13. 5'-Phosphoribosylformylglycinamide:L-glutamine amido-ligase (ADP-forming), EC 6.3.5.3
   H2O + ATP + L-Glutamine + N-Formyl-GAR => ADP + Phosphate + L-Glutamate + H+ + 5'-Phosphoribosylformylglycinamidine  (cytosol)
   Genes: 47715__SBML_DOTrSBML_DOT__peg_._566 and 47715__SBML_DOTrSBML_DOT__peg_._567 and 47715__SBML_DOTrSBML_DOT__peg_._568

14. 2-(Formamido)-N1-(5-phosphoribosyl)acetamidine cyclo-ligase (ADP-forming), EC 6.3.3.1
   ATP + 5'-Phosphoribosylformylglycinamidine <=> ADP + Phosphate + H+ + AIR  (cytosol)
   Genes: 47715__SBML_DOTrSBML_DOT__peg_._564 or 47715__SBML_DOTrSBML_DOT__peg_._564

15. ATP:GDP phosphotransferase, EC 2.7.4.6
   ATP + GDP <=> ADP + GTP  (cytosol)
   Genes: 47715__SBML_DOTrSBML_DOT__peg_._409

16. guanosine:phosphate alpha-D-ribosyltransferase, EC 2.4.2.1, 2.4.2.15
   Phosphate + Guanosine <=> Guanine + Ribose 1-phosphate  (cytosol)
   Genes: 47715__SBML_DOTrSBML_DOT__peg_._2890

17. GMP:diphosphate 5-phospho-alpha-D-ribosyltransferase, EC 2.4.2.22, 2.4.2.7, 2.4.2.8
   PRPP + Guanine => PPi + H+ + GMP  (cytosol)
   Genes: 47715__SBML_DOTrSBML_DOT__peg_._1968

18. inosine-5'-phosphate:NADP+ oxidoreductase (aminating), EC 1.6.6.8, 1.7.1.7
   NADPH + 2 H+ + GMP => NADP + NH3 + IMP  (cytosol)
   Genes: 47715__SBML_DOTrSBML_DOT__peg_._61

19. IMP:L-aspartate ligase (GDP-forming), EC 6.3.4.4
   GTP + L-Aspartate + IMP => Phosphate + GDP + 2 H+ + Adenylosuccinate  (cytosol)
   Genes: 47715__SBML_DOTrSBML_DOT__peg_._1749

20. N6-(1,2-dicarboxyethyl)AMP AMP-lyase (fumarate-forming), EC 4.3.2.2
   Adenylosuccinate <=> AMP + Fumarate  (cytosol)
   Genes: 47715__SBML_DOTrSBML_DOT__peg_._1618 or 47715__SBML_DOTrSBML_DOT__peg_._1618

21. 1-(5'-Phosphoribosyl)-5-amino-4-(N-succinocarboxamide)-imidazole AMP-lyase, EC 4.3.2.2
   SAICAR <=> H+ + Fumarate + AICAR  (cytosol)
   Genes: 47715__SBML_DOTrSBML_DOT__peg_._1618 or 47715__SBML_DOTrSBML_DOT__peg_._1618

22. IMP:NAD+ oxidoreductase, EC 1.1.1.205
   H2O + NAD + IMP <=> NADH + H+ + XMP  (cytosol)
   Genes: 47715__SBML_DOTrSBML_DOT__peg_._1857

23. ATP:GMP phosphotransferase, EC 2.7.4.8
   ATP + H+ + GMP <=> ADP + GDP  (cytosol)
   Genes: 47715__SBML_DOTrSBML_DOT__peg_._1045 or 47715__SBML_DOTrSBML_DOT__peg_._1045

24. Deoxyguanosine:orthophosphate ribosyltransferase, EC 2.4.2.1, 2.4.2.4
   Phosphate + Deoxyguanosine <=> Guanine + deoxyribose-1-phosphate  (cytosol)
   Genes: 47715__SBML_DOTrSBML_DOT__peg_._2890

25. Guanine aminohydrolase, EC 3.5.4.3
   H2O + H+ + Guanine => NH3 + XAN  (cytosol)
   Genes: 47715__SBML_DOTrSBML_DOT__peg_._1604 or 47715__SBML_DOTrSBML_DOT__peg_._2236

26. XMP:pyrophosphate phosphoribosyltransferase, EC 2.4.2.22, 2.4.2.8
   PRPP + XAN => PPi + H+ + XMP  (cytosol)
   Genes: 47715__SBML_DOTrSBML_DOT__peg_._1968 or 47715__SBML_DOTrSBML_DOT__peg_._1621

27. Xanthosine:orthophosphate ribosyltransferase, EC 2.4.2.-, 2.4.2.1
   Phosphate + Xanthosine <=> XAN + Ribose 1-phosphate  (cytosol)
   Genes: 47715__SBML_DOTrSBML_DOT__peg_._2890

28. inosine:phosphate alpha-D-ribosyltransferase, EC 2.4.2.1, 2.4.2.15
   Phosphate + Inosine <=> HYXN + Ribose 1-phosphate  (cytosol)
   Genes: 47715__SBML_DOTrSBML_DOT__peg_._2890

29. IMP:diphosphate phospho-D-ribosyltransferase, EC 2.4.2.8
   PRPP + HYXN => PPi + H+ + IMP  (cytosol)
   Genes: 47715__SBML_DOTrSBML_DOT__peg_._1968

30. Deoxyinosine:orthophosphate ribosyltransferase, EC 2.4.2.1, 2.4.2.4
   Phosphate + Deoxyinosine <=> HYXN + deoxyribose-1-phosphate  (cytosol)
   Genes: 47715__SBML_DOTrSBML_DOT__peg_._2890

31. Deoxyadenosine:orthophosphate ribosyltransferase, EC 2.4.2.1
   Phosphate + Deoxyadenosine <=> Adenine + deoxyribose-1-phosphate  (cytosol)
   Genes: 47715__SBML_DOTrSBML_DOT__peg_._2890

32. AMP:diphosphate phospho-D-ribosyltransferase, EC 2.4.2.7, 2.4.2.8
   PRPP + Adenine => PPi + AMP + H+  (cytosol)
   Genes: 47715__SBML_DOTrSBML_DOT__peg_._1481

33. Adenosine:phosphate alpha-D-ribosyltransferase, EC 2.4.2.1
   Phosphate + Adenosine <=> Adenine + Ribose 1-phosphate  (cytosol)
   Genes: 47715__SBML_DOTrSBML_DOT__peg_._2890

34. urate-3-ribonucleoside:phosphate D-ribosyltransferase, EC 2.4.2.16
   Phosphate + Urate-3-ribonucleoside <=> Urate + Ribose 1-phosphate  (cytosol)
   Genes: 47715__SBML_DOTrSBML_DOT__peg_._2237

35. 1-(5-Phosphoribosyl)-5-amino-4-carboxyimidazole:L-aspartate ligase (ADP-forming), EC 6.3.2.6
   ATP + L-Aspartate + 5'-Phosphoribosyl-4-carboxy-5-aminoimidazole => ADP + Phosphate + H+ + SAICAR  (cytosol)
   Genes: 47715__SBML_DOTrSBML_DOT__peg_._569 or 47715__SBML_DOTrSBML_DOT__peg_._564

36. ATP:IDP phosphotransferase, EC 2.7.4.6
   ATP + IDP <=> ADP + ITP  (cytosol)
   Genes: 47715__SBML_DOTrSBML_DOT__peg_._409

37. ADPribose ribophosphohydrolase, EC 3.6.1.-, 3.6.1.13, 3.6.1.21
   H2O + ADPribose => AMP + 2 H+ + ribose-5-phosphate  (cytosol)
   Genes: 47715__SBML_DOTrSBML_DOT__peg_._2104 or 47715__SBML_DOTrSBML_DOT__peg_._2613

38. ATP:deoxyadenosine 5'-phosphotransferase, EC 2.7.1.76
   ATP + Deoxyadenosine <=> ADP + H+ + dAMP  (cytosol)
   Genes: 47715__SBML_DOTrSBML_DOT__peg_._2197 and 47715__SBML_DOTrSBML_DOT__peg_._2197

39. ATP:dAMP phosphotransferase, EC 2.7.4.11, 2.7.4.3
   ATP + H+ + dAMP <=> ADP + dADP  (cytosol)
   Genes: 47715__SBML_DOTrSBML_DOT__peg_._2134

40. ATP:dADP phosphotransferase, EC 2.7.4.6
   ATP + dADP <=> ADP + dATP  (cytosol)
   Genes: 47715__SBML_DOTrSBML_DOT__peg_._409

41. 2'-Deoxyadenosine 5'-diphosphate:oxidized-thioredoxin 2'-oxidoreductase, EC 1.17.4.1
   ADP + trdrd => H2O + dADP + trdox  (cytosol)
   Genes: 47715__SBML_DOTrSBML_DOT__peg_._1534 and 47715__SBML_DOTrSBML_DOT__peg_._2055 and 47715__SBML_DOTrSBML_DOT__peg_._2056

42. ATP:GTP 3'-diphosphotransferase, EC 2.7.6.5
   ATP + GTP <=> AMP + 2 H+ + Guanosine 5'-triphosphate,3'-diphosphate  (cytosol)
   Genes: 47715__SBML_DOTrSBML_DOT__peg_._782 or 47715__SBML_DOTrSBML_DOT__peg_._52

43. ATP diphosphate-lyase (cyclizing; 3',5'-cyclic-AMP-forming), EC 4.6.1.1
   ATP => PPi + H+ + cAMP  (cytosol)
   Genes: 47715__SBML_DOTrSBML_DOT__peg_._51 or 47715__SBML_DOTrSBML_DOT__peg_._51

44. 2',3'-Cyclic AMP 3'-nucleotidohydrolase, EC 3.1.4.16
   H2O + 2',3'-Cyclic AMP => H+ + 3'-AMP  (cytosol)
   Genes: 47715__SBML_DOTrSBML_DOT__peg_._1910

45. 2',3'-Cyclic GMP 3'-nucleotidohydrolase, EC 3.1.4.16
   H2O + 2',3'-Cyclic GMP => H+ + Gp  (cytosol)
   Genes: 47715__SBML_DOTrSBML_DOT__peg_._1910

46. ATP:adenosine 5'-phosphotransferase, EC 2.7.1.20, 2.7.1.74
   ATP + Adenosine <=> ADP + AMP + H+  (cytosol)
   Genes: 47715__SBML_DOTrSBML_DOT__peg_._1221

47. 2'-Deoxyguanosine 5'-diphosphate:oxidized-thioredoxin 2'-oxidoreductase, EC 1.17.4.1
   GDP + trdrd => H2O + dGDP + trdox  (cytosol)
   Genes: 47715__SBML_DOTrSBML_DOT__peg_._1534 and 47715__SBML_DOTrSBML_DOT__peg_._2055 and 47715__SBML_DOTrSBML_DOT__peg_._2056

48. 5-Hydroxyisourate amidohydrolase, EC 3.5.2.17
   H2O + 5-Hydroxyisourate => H+ + 5-Hydroxy-2-oxo-4-ureido-2,5-dihydro-1H-imidazole-5-carboxylate  (cytosol)
   Genes: 47715__SBML_DOTrSBML_DOT__peg_._2115

49. rxn04457
   5-Hydroxy-2-oxo-4-ureido-2,5-dihydro-1H-imidazole-5-carboxylate => CO2 + (R)-Allantoin  (cytosol)

50. Deoxyadenosine aminohydrolase, EC 3.5.4.4
   H2O + H+ + Deoxyadenosine => NH3 + Deoxyinosine  (cytosol)
   Genes: 47715__SBML_DOTrSBML_DOT__peg_._2236

51. Adenosine aminohydrolase, EC 3.5.4.4
   H2O + H+ + Adenosine => NH3 + Inosine  (cytosol)
   Genes: 47715__SBML_DOTrSBML_DOT__peg_._2236

52. 2'-Deoxyadenosine 5'-triphosphate:oxydized-thioredoxin 2'-oxidoreductase, EC 1.17.4.2
   ATP + trdrd => H2O + dATP + trdox  (cytosol)
   Genes: 47715__SBML_DOTrSBML_DOT__peg_._1758

Genes: 47715__SBML_DOTrSBML_DOT__peg_._1968, 47715__SBML_DOTrSBML_DOT__peg_._1175, 47715__SBML_DOTrSBML_DOT__peg_._962, 47715__SBML_DOTrSBML_DOT__peg_._2890, 47715__SBML_DOTrSBML_DOT__peg_._1618, 47715__SBML_DOTrSBML_DOT__peg_._782, 47715__SBML_DOTrSBML_DOT__peg_._61, 47715__SBML_DOTrSBML_DOT__peg_._2134, 47715__SBML_DOTrSBML_DOT__peg_._1758, 47715__SBML_DOTrSBML_DOT__peg_._2197, 47715__SBML_DOTrSBML_DOT__peg_._1481, 47715__SBML_DOTrSBML_DOT__peg_._565, 47715__SBML_DOTrSBML_DOT__peg_._1506, 47715__SBML_DOTrSBML_DOT__peg_._409, 47715__SBML_DOTrSBML_DOT__peg_._1749, 47715__SBML_DOTrSBML_DOT__peg_._1045, 47715__SBML_DOTrSBML_DOT__peg_._569, 47715__SBML_DOTrSBML_DOT__peg_._564, 47715__SBML_DOTrSBML_DOT__peg_._1621, 47715__SBML_DOTrSBML_DOT__peg_._562, 47715__SBML_DOTrSBML_DOT__peg_._2104, 47715__SBML_DOTrSBML_DOT__peg_._2613, 47715__SBML_DOTrSBML_DOT__peg_._561, 47715__SBML_DOTrSBML_DOT__peg_._2237, 47715__SBML_DOTrSBML_DOT__peg_._1534, 47715__SBML_DOTrSBML_DOT__peg_._2055, 47715__SBML_DOTrSBML_DOT__peg_._2056, 47715__SBML_DOTrSBML_DOT__peg_._52, 47715__SBML_DOTrSBML_DOT__peg_._51, 47715__SBML_DOTrSBML_DOT__peg_._1910, 47715__SBML_DOTrSBML_DOT__peg_._1857, 47715__SBML_DOTrSBML_DOT__peg_._566, 47715__SBML_DOTrSBML_DOT__peg_._567, 47715__SBML_DOTrSBML_DOT__peg_._568, 47715__SBML_DOTrSBML_DOT__peg_._1221, 47715__SBML_DOTrSBML_DOT__peg_._2115, 47715__SBML_DOTrSBML_DOT__peg_._1604, 47715__SBML_DOTrSBML_DOT__peg_._2236, 47715__SBML_DOTrSBML_DOT__peg_._563

Subsystem: Purine metabolism